FNEB6-bin-3_model_KBase_model (celawson87/reverseEcology): Peptidoglycan biosynthesis
Organism: an organism or community that the file does not name
6 reactions and 5 genes.
The model file names no subsystems; reactions are grouped by the subsystem or pathway that their identifiers have in BiGG, VMH, KEGG or MetaCyc, so a group may be only a fragment of its pathway.

1. UDPMurAcoyl L Ala D gamma Glu L Lys D Ala D Ala undecaprenyl phosphate phospho N acetylmuramoyl pentapeptide transferase (rxn03903_c0), EC 2.7.8.13
   Undecaprenylphosphate + UDPMurAc(oyl-L-Ala-D-gamma-Glu-L-Lys-D-Ala-D-Ala) ⇌ UMP + MurAc(oyl-L-Ala-D-gamma-Glu-L-Lys-D-Ala-D-Ala)-diphospho- undecaprenol  (cytosol_0)
   Genes: FNEB6-bin-3.genome.CDS.2367

2. UDP N acetylmuramoyl L alanyl gamma D glutamyl meso 2 6 diaminopimeloyl D alanyl D alanine undecaprenyl phosphate phospho N acetylmuramoyl pentapeptide transferase (rxn03904_c0), EC 2.7.8.13
   Undecaprenylphosphate + UDP-N-acetylmuramoyl-L-alanyl-D-glutamyl-6-carboxy-L-lysyl-D-alanyl- D-alanine ⇌ UMP + Undecaprenyl-diphospho-N-acetylmuramoyl-L-alanyl-D-glutamyl-meso-2-6-diaminopimeloyl-D-alanyl-D-alanine  (cytosol_0)
   Genes: FNEB6-bin-3.genome.CDS.2367

3. UDP N acetyl D glucosamine undecaprenyl diphospho N acetylmuramoyl L alanyl gamma D glutamyl meso 2 6 diaminopimeloyl D alanyl D alanine 4 beta N acetylglucosaminlytransferase (rxn03408_c0), EC 2.4.1.227
   UDP-N-acetylglucosamine + Undecaprenyl-diphospho-N-acetylmuramoyl-L-alanyl-D-glutamyl-meso-2-6-diaminopimeloyl-D-alanyl-D-alanine ⇌ UDP + Undecaprenyl-diphospho-N-acetylmuramoyl--N-acetylglucosamine-L-ala-D-glu-meso-2-6-diaminopimeloyl-D-ala-D-ala  (cytosol_0)
   Genes: FNEB6-bin-3.genome.CDS.2370

4. UDP N acetyl D glucosamine N acetyl alpha D muramyloyl L Ala gamma D Glu L Lys D Ala D Ala diphosphoundecaprenol 4 beta N acetylglucosaminlytransferase (rxn03933_c0), EC 2.4.1.227
   UDP-N-acetylglucosamine + MurAc(oyl-L-Ala-D-gamma-Glu-L-Lys-D-Ala-D-Ala)-diphospho- undecaprenol ⇌ UDP + Undecaprenyl-diphospho-N-acetylmuramoyl-(N-acetylglucosamine)-L-alanyl-gamma-D-glutamyl-L-lysyl-D-alanyl-D-alanine  (cytosol_0)
   Genes: FNEB6-bin-3.genome.CDS.2370

5. Undecaprenyl diphospho N acetylmuramoyl N acetylglucosamine L alanyl gamma D glutamyl L lysyl D alanyl D alanine ammonia ligase ADP forming (rxn03407_c0), EC 6.3.5.-
   ATP + NH3 + Undecaprenyl-diphospho-N-acetylmuramoyl-(N-acetylglucosamine)-L-alanyl-gamma-D-glutamyl-L-lysyl-D-alanyl-D-alanine → ADP + Phosphate + H+ + Undecaprenyl-diphospho-N-acetylmuramoyl-(N-acetylglucosamine)-L-alanyl-D-isoglutaminyl-L-lysyl-D-alanyl-D-alanine  (cytosol_0)
   Genes: FNEB6-bin-3.genome.CDS.2131

6. UDP N acetylmuramoyl L alanyl D glutamate L lysine gamma ligase ADP forming (rxn02009_c0), EC 6.3.2.7
   ATP + L-Lysine + UDP-N-acetylmuramoyl-L-alanyl-D-glutamate ⇌ ADP + Phosphate + H+ + UDP-N-acetylmuramoyl-L-alanyl-D-glutamyl-L-lysine  (cytosol_0)
   Genes: FNEB6-bin-3.genome.CDS.2157 or FNEB6-bin-3.genome.CDS.1819